model_modified (SysBioChalmers/EnzymeConstrained_humanModels): Glycosylphosphatidylinositol (GPI)-anchor biosynthesis
Organism: Homo sapiens
28 reactions and 24 genes.

reaction | equation | compartment | EC | gene rule | PMID
HMR_8379 | PI pool + UDP-N-acetylglucosamine → H+ + N-acetyl-D-glucosaminylphosphatidylinositol + UDP | cytosol | 2.4.1.198 | (PIGQ and PIGH and PIGC and PIGA) or HERC3 or PYURF or PIGP | -
HMR_8380 | H2O + N-acetyl-D-glucosaminylphosphatidylinositol → 6-(alpha-D-glucosaminyl)-1-phosphatidyl-1D-myo-inositol + acetate | cytosol | 3.5.1.89 | PIGL | -
HMR_7185 | PI pool + UDP-N-acetylglucosamine → H+ + N-acetyl-D-glucosaminylphosphatidylinositol + UDP | endoplasmic reticulum | 2.4.1.198 | (PIGQ and PIGH and PIGC and PIGA) or HERC3 or PYURF or PIGP | -
HMR_7186 | H2O + N-acetyl-D-glucosaminylphosphatidylinositol → 6-(alpha-D-glucosaminyl)-1-phosphatidyl-1D-myo-inositol + acetate | endoplasmic reticulum | 3.5.1.89 | PIGL | -
HMR_7187 | 6-(alpha-D-glucosaminyl)-1-phosphatidyl-1D-myo-inositol + palmitoyl-CoA → CoA + glucosaminyl-acylphosphatidylinositol | endoplasmic reticulum | 2.3.-.- | PIGW | -
HMR_8383 | dolichyl-phosphate-D-mannose + glucosaminyl-acylphosphatidylinositol → dolichyl-phosphate + mgacpail heparan sulfate | endoplasmic reticulum | 2.4.1.- | PIGM and PIGX | -
HMR_8384 | dolichyl-phosphate-D-mannose + mgacpail heparan sulfate → dolichyl-phosphate + m2gacpail heparan sulfate | endoplasmic reticulum | 2.4.1.- | PIGV | -
HMR_8385 | dolichyl-phosphate-D-mannose + m2gacpail heparan sulfate → dolichyl-phosphate + m3gacpail heparan sulfate | endoplasmic reticulum | 2.4.1.- | PIGB | -
HMR_8393 | m3gacpail heparan sulfate + PE-LD pool → 1,2-diacylglycerol-LD-PE pool + em3gacpail heparan sulfate | endoplasmic reticulum | - | PIGF or PIGO or PIGG | -
HMR_8395: HMR 8395 | em3gacpail heparan sulfate + PE-LD pool → 1,2-diacylglycerol-LD-PE pool + emem2gacpail heparan sulfate | endoplasmic reticulum | - | PIGF or PIGG | -
HMR_8399: HMR 8399 | emem2gacpail heparan sulfate + PE-LD pool → 1,2-diacylglycerol-LD-PE pool + gpi heparan sulfate | endoplasmic reticulum | 2.7.-.- | PIGN | -
HMR_8404 | glycophosphatidylinositol-(GPI)-anchored-protein-precursor + gpi heparan sulfate → gpi + gpi | endoplasmic reticulum | - | PIGS and PIGU and PIGT and PIGK and GPAA1 | -
HMR_8405 | gpi + H2O → dgpi + H+ + palmitate | endoplasmic reticulum | 3.1.-.- | PGAP1 | -
HMR_8397: HMR 8397 | em3gacpail heparan sulfate + PE-LD pool → 1,2-diacylglycerol-LD-PE pool + em2emgacpail heparan sulfate | endoplasmic reticulum | 2.7.-.- | PIGN | -
HMR_8390 | dolichyl-phosphate-D-mannose + em2emgacpail heparan sulfate → dolichyl-phosphate + mem2emgacpail heparan sulfate | endoplasmic reticulum | 2.4.1.- | PIGZ | -
HMR_8407 | glycophosphatidylinositol-(GPI)-anchored-protein-precursor + mem2emgacpail heparan sulfate → gpi + mem2emgacpail | endoplasmic reticulum | - | PIGS and PIGU and PIGT and PIGK and GPAA1 | -
HMR_8398 | em2emgacpail heparan sulfate + PE-LD pool → 1,2-diacylglycerol-LD-PE pool + gpi heparan sulfate | endoplasmic reticulum | - | PIGF or PIGG | -
HMR_8402 | em2emgacpail heparan sulfate + glycophosphatidylinositol-(GPI)-anchored-protein-precursor → em2emgacpail + gpi | endoplasmic reticulum | - | PIGS and PIGU and PIGT and PIGK and GPAA1 | -
HMR_8403 | em2emgacpail + H2O → dem2emgacpail + H+ + palmitate | endoplasmic reticulum | 3.1.-.- | PGAP1 | -
HMR_8394 | m3gacpail heparan sulfate + PE-LD pool → 1,2-diacylglycerol-LD-PE pool + m2emgacpail heparan sulfate | endoplasmic reticulum | 2.7.-.- | PIGN | -
HMR_8389 | dolichyl-phosphate-D-mannose + m2emgacpail heparan sulfate → dolichyl-phosphate + m3emgacpail heparan sulfate | endoplasmic reticulum | 2.4.1.- | PIGZ | -
HMR_8401 | m3emgacpail heparan sulfate + PE-LD pool → 1,2-diacylglycerol-LD-PE pool + mem2emgacpail heparan sulfate | endoplasmic reticulum | - | PIGF or PIGO or PIGG | -
HMR_8396 | m2emgacpail heparan sulfate + PE-LD pool → 1,2-diacylglycerol-LD-PE pool + em2emgacpail heparan sulfate | endoplasmic reticulum | - | PIGF or PIGO or PIGG | -
HMR_8406 | glycophosphatidylinositol-(GPI)-anchored-protein-precursor + m3gacpail heparan sulfate → gpi + m3gacpail | endoplasmic reticulum | - | PIGS and PIGU and PIGT and PIGK and GPAA1 | -
HMR_8392 | m2gacpail heparan sulfate + PE-LD pool → 1,2-diacylglycerol-LD-PE pool + memgacpail heparan sulfate | endoplasmic reticulum | 2.7.-.- | PIGN | -
HMR_8388 | dolichyl-phosphate-D-mannose + memgacpail heparan sulfate → dolichyl-phosphate + m2emgacpail heparan sulfate | endoplasmic reticulum | 2.4.1.- | PIGB | -
HMR_8391 | mgacpail heparan sulfate + PE-LD pool → 1,2-diacylglycerol-LD-PE pool + emgacpail heparan sulfate | endoplasmic reticulum | 2.7.-.- | PIGN | -
HMR_8387 | dolichyl-phosphate-D-mannose + emgacpail heparan sulfate → dolichyl-phosphate + memgacpail heparan sulfate | endoplasmic reticulum | 2.4.1.- | PIGV | -

Genes: PIGQ, PIGH, PIGC, PIGA, HERC3, PYURF, PIGP, PIGL, PIGW, PIGM, PIGX, PIGV, PIGB, PIGZ, PIGN, PIGF, PIGO, PIGG, PIGS, PIGU, PIGT, PIGK, GPAA1, PGAP1